Escherichia coli str. K-12 substr. MG1655 merged with RP_model_1_1 (brsynth/rptools): kegg:Amino sugar and nucleotide sugar metabolism
Organism: Escherichia coli K-12
23 reactions and 21 genes.
The model file names no subsystems; reactions are grouped by the subsystem or pathway that their identifiers have in BiGG, VMH, KEGG or MetaCyc, so a group may be only a fragment of its pathway.

1. R532BF475, EC 4.2.1.126
   H2O + N-acetyl-D-muramate 6-phosphate -> (R)-lactate + N-acetyl-D-glucosamine 6-phosphate  (cytoplasm)

2. R56E6D18A, EC 5.1.3.9
   N-acetyl-D-mannosamine 6-phosphate(2-) <-> N-acetyl-D-glucosamine 6-phosphate  (cytoplasm)
   Genes: NANE_ECOLI

3. RA2C43FB6, EC 3.5.1.25
   H2O + N-acetyl-D-glucosamine 6-phosphate -> acetate + D-glucosamine 6-phosphate  (cytoplasm)
   Genes: NAGA_ECOLI

4. RB731764F, EC 5.4.2.10
   D-glucosamine 6-phosphate <-> alpha-D-glucosamine 1-phosphate  (cytoplasm)
   Genes: GLMM_ECOLI

5. R52DA2DF9, EC 2.3.1.157
   acetyl-CoA + alpha-D-glucosamine 1-phosphate -> H(+) + CoA + N-acetyl-alpha-D-glucosamine 1-phosphate  (cytoplasm)
   Genes: GLMU_ECOLI

6. RCEB7D709, EC 2.7.7.23
   H(+) + UTP + N-acetyl-alpha-D-glucosamine 1-phosphate -> diphosphate + UDP-N-acetyl-alpha-D-glucosamine  (cytoplasm)
   Genes: GLMU_ECOLI

7. RE61E8AA5, EC 5.1.3.14
   UDP-N-acetyl-alpha-D-glucosamine <-> UDP-N-acetyl-D-mannosamine  (cytoplasm)
   Genes: WECB_ECOLI

8. R81B737FE, EC 1.1.1.336
   H2O + 2 NAD(+) + UDP-N-acetyl-D-mannosamine -> 3 H(+) + 2 NADH + UDP-N-acetyl-D-mannosaminouronic acid  (cytoplasm)
   Genes: WECC_ECOLI

9. RDA5A35C1, EC 3.5.99.6
   H2O + D-glucosamine 6-phosphate -> NH4(+) + D-fructose 6-phosphate  (cytoplasm)
   Genes: NAGB_ECOLI

10. R8769B3B2, EC 2.6.1.16
   D-fructose 6-phosphate + L-glutamine -> D-glucosamine 6-phosphate + L-glutamate  (cytoplasm)
   Genes: GLMS_ECOLI

11. R2D0360BC, EC 2.6.1.87
   UDP-beta-L-threo-pentopyranos-4-ulose + L-glutamate <-> UDP-4-amino-4-deoxy-beta-L-arabinose + 2-oxoglutarate  (cytoplasm)
   Genes: ARNB_ECOLI

12. R6DA3E4E0, EC 2.7.7.27
   H(+) + ATP + D-glucopyranose 1-phosphate(2-) -> diphosphate + ADP-alpha-D-glucose  (cytoplasm)
   Genes: GLGC_ECOLI

13. R7333F617, EC 2.7.1.59
   N-acetyl-D-glucosamine + ATP -> H(+) + N-acetyl-D-glucosamine 6-phosphate + ADP  (cytoplasm)
   Genes: NAGK_ECOLI

14. RC5858B43, EC 4.1.3.3
   N-acetylneuraminate -> pyruvate + N-acetyl-D-mannosamine  (cytoplasm)
   Genes: NANA_ECOLI

15. REDB7BA55, EC 2.7.1.60
   N-acetyl-D-mannosamine + ATP -> H(+) + N-acetyl-D-mannosamine 6-phosphate(2-) + ADP  (cytoplasm)
   Genes: NANK_ECOLI

16. RD35D0E52, EC 2.7.7.23, 2.7.7.33, 2.7.7.64, 2.7.7.9
   H(+) + UTP + D-glucopyranose 1-phosphate(2-) -> diphosphate + UDP-alpha-D-glucose  (cytoplasm)
   Genes: GALU_ECOLI

17. RF9FACACB, EC 1.1.1.22
   H2O + UDP-alpha-D-glucose + 2 NAD(+) -> 3 H(+) + 2 NADH + UDP-alpha-D-glucuronate  (cytoplasm)
   Genes: UDG_ECOLI

18. R3CE0840A, EC 1.1.1.305
   NAD(+) + UDP-alpha-D-glucuronate -> NADH + CO2 + UDP-beta-L-threo-pentopyranos-4-ulose  (cytoplasm)
   Genes: ARNA_ECOLI

19. RF21A99CA, EC 2.7.1.1, 2.7.1.2, 2.7.1.4, 2.7.1.55, 2.7.1.60, 2.7.1.7
   D-mannose + ATP -> H(+) + aldehydo-D-mannose 6-phosphate + ADP  (cytoplasm)

20. R7BC8D602, EC 5.4.2.2, 5.4.2.8
   aldehydo-D-mannose 6-phosphate <-> D-mannose 1-phosphate  (cytoplasm)
   Genes: MANB_ECOLI

21. R1158A76F, EC 2.7.7.22, 2.7.7.69
   H(+) + GDP + D-mannose 1-phosphate -> GDP-alpha-D-mannose + phosphate  (cytoplasm)
   Genes: MANC_ECOLI

22. R28E1DF48, EC 4.2.1.47
   GDP-alpha-D-mannose -> H2O + GDP-4-dehydro-alpha-D-rhamnose  (cytoplasm)
   Genes: GM4D_ECOLI

23. RFD0BABE2, EC 2.7.1.6
   H(+) + alpha-D-galactose 1-phosphate + ADP <-> ATP + alpha-D-galactose  (cytoplasm)
   Genes: GAL1_ECOLI or WCAK_ECOLI